# Metabolic pathways - Physcomitrium patens (spreading earthmoss) (part 9 of 13)
KEGG pathway ppp01100
Organism: Physcomitrium patens (spreading earthmoss) (Eukaryotes > Plants > other Land plants > Mosses)
Genes are placed on KEGG's reference pathway by orthology. The organism may not use every step.

Further reactions:
  2-Phenylacetamide <=> Phenylacetic acid. 2-Phenylacetamide + H2O <=> Phenylacetic acid + Ammonia (R02540, EC 3.5.1.4). Catalysed by amidase: 112273122.
  3-Fumarylpyruvate <=> Fumarate + Pyruvate. 3-Fumarylpyruvate + H2O <=> Fumarate + Pyruvate (R01085, EC 3.7.1.5). Catalysed by acylpyruvate hydrolase: 112287135.
  L-Phenylalanine <=> Phenethylamine. L-Phenylalanine <=> Phenethylamine + CO2 (R00699, EC 4.1.1.28). Catalysed by aromatic-L-amino-acid/L-tryptophan decarboxylase: 112278648, 112280792, 112280879, 112281945.
  L-Phenylalanine <=> L-Tyrosine. Tetrahydrobiopterin + L-Phenylalanine + Oxygen <=> Dihydrobiopterin + L-Tyrosine + H2O (R01795, EC 1.14.16.1). Catalysed by phenylalanine-4-hydroxylase: 112285965.
  L-Tyrosine + 3,4-Dihydroxy-L-phenylalanine <=> Dopaquinone. 3,4-Dihydroxy-L-phenylalanine + L-Tyrosine + Oxygen <=> Dopaquinone + 3,4-Dihydroxy-L-phenylalanine + H2O (R02078, EC 1.10.3.1). Catalysed by polyphenol oxidase: 112273973, 112274361, 112275375, 112275501, 112276371, 112282396, 112286873, 112292229, 112292734, 112295060, 112295660, 112295790.
  3-(4-Hydroxyphenyl)pyruvate <=> 2-Hydroxy-3-(4-hydroxyphenyl)propenoate (R03342, EC 5.3.2.1). Catalysed by phenylpyruvate tautomerase: 112290375.
  Mandelonitrile <=> Prunasin. Prunasin + H2O <=> Mandelonitrile + D-Glucose (R02558, EC 3.2.1.21). Catalysed by beta-glucosidase: 112275891, 112276416, 112278141, 112284018.
  Prunasin <=> Amygdalin. Prunasin + D-Glucose <=> Amygdalin + H2O (R02985, EC 3.2.1.21). Catalysed by beta-glucosidase: 112275891, 112276416, 112278141, 112284018.
  Caffeate <=> Caffeoyl-CoA. ATP + Caffeate + CoA <=> AMP + Diphosphate + Caffeoyl-CoA (R01943, EC 6.2.1.12). Catalysed by 4-coumarate--CoA ligase: 112272825, 112273830, 112274681, 112279622, 112279854, 112285944, 112286600, 112290518, 112295246.
  Caffeoyl-CoA <=> Eriodictyol chalcone. Caffeoyl-CoA + 3 Malonyl-CoA <=> Eriodictyol chalcone + 4 CoA + 3 CO2 (R07988, EC 2.3.1.74). Catalysed by chalcone synthase: 112272830, 112272842, 112272843, 112272845, 112273835, 112273837, 112274269, 112276778, 112276782, 112276927, 112276928, 112276938, 112276939, 112278882, 112278883, 112278884, 112278885, 112279075, 112288360, 112294401, 112295755, 112296040.
  Quercetin <=> Isoquercitrin. Isoquercitrin + H2O <=> Quercetin + beta-D-Glucose (R13065, EC 3.2.1.21). Catalysed by beta-glucosidase: 112275891, 112276416, 112278141, 112284018.
  Caffeate <=> Ferulate. S-Adenosyl-L-methionine + Caffeate <=> S-Adenosyl-L-homocysteine + Ferulate (R03366, EC 2.1.1.68). Catalysed by caffeic acid 3-O-methyltransferase / acetylserotonin O-methyltransferase / flavone 3'-O-methyltransferase: 112288207, 112289725.
  Ferulate <=> Feruloyl-CoA. ATP + Ferulate + CoA <=> AMP + Diphosphate + Feruloyl-CoA (R02194, EC 6.2.1.12). Catalysed by 4-coumarate--CoA ligase: 112272825, 112273830, 112274681, 112279622, 112279854, 112285944, 112286600, 112290518, 112295246.
  5-Hydroxyferuloyl-CoA <=> 5-Hydroxyconiferaldehyde. 5-Hydroxyferuloyl-CoA + NADPH + H+ <=> 5-Hydroxyconiferaldehyde + CoA + NADP+ (R06569, EC 1.2.1.44). Catalysed by cinnamoyl-CoA reductase: 112284247, 112284670, 112288176, 112293893.
  5-Hydroxyferuloyl-CoA <=> Sinapoyl-CoA. 5-Hydroxyferuloyl-CoA + S-Adenosyl-L-methionine <=> Sinapoyl-CoA + S-Adenosyl-L-homocysteine (R06578, EC 2.1.1.104). Catalysed by caffeoyl-CoA O-methyltransferase: 112276043.
  Sinapoyl-CoA <=> Sinapoyl aldehyde. Sinapoyl aldehyde + CoA + NADP+ <=> Sinapoyl-CoA + NADPH + H+ (R02220, EC 1.2.1.44). Catalysed by cinnamoyl-CoA reductase: 112284247, 112284670, 112288176, 112293893.
  5-Hydroxyferulic acid <=> Sinapate. S-Adenosyl-L-methionine + 5-Hydroxyferulic acid <=> S-Adenosyl-L-homocysteine + Sinapate (R02379, EC 2.1.1.68). Catalysed by caffeic acid 3-O-methyltransferase / acetylserotonin O-methyltransferase / flavone 3'-O-methyltransferase: 112288207, 112289725.
  Sinapate <=> Sinapoyl-CoA. ATP + Sinapate + CoA <=> AMP + Diphosphate + Sinapoyl-CoA (R02221, EC 6.2.1.12). Catalysed by 4-coumarate--CoA ligase: 112272825, 112273830, 112274681, 112279622, 112279854, 112285944, 112286600, 112290518, 112295246.
  5-Hydroxyferulic acid <=> 5-Hydroxyferuloyl-CoA. 5-Hydroxyferulic acid + CoA + ATP <=> 5-Hydroxyferuloyl-CoA + AMP + Diphosphate (R06583, EC 6.2.1.12). Catalysed by 4-coumarate--CoA ligase: 112272825, 112273830, 112274681, 112279622, 112279854, 112285944, 112286600, 112290518, 112295246.
  4-Coumaryl alcohol <=> p-Hydroxyphenyl lignin (R04007, EC 1.11.1.7). Catalysed by peroxidase: 112272846, 112273326, 112274794, 112276077, 112276330, 112276527, 112276679, 112276690, 112277663, 112277664, 112277702, 112277719, 112277729, 112277751, 112277762, 112277763, 112277764, 112277786, 112277837, 112279353, 112279619, 112279620, 112279657, 112279707, 112279744, 112280037, 112280638, 112280849, 112280862, 112280888, 112281067, 112281233, 112281405, 112281425, 112281919, 112283945, 112285339, 112285389, 112285503, 112285504, 112285549, 112285738, 112285948, 112286261, 112287252, 112289218, 112289228, 112289371, 112289414, 112290278, 112290333, 112292076, 112292162, 112293028, 112294427, 112295827; peroxiredoxin 6: 112274798, 112287677.
  5-O-Caffeoylshikimic acid <=> Caffeate. 5-O-Caffeoylshikimic acid + H2O <=> Caffeate + Shikimate (R10701, EC 3.1.1.-). Catalysed by caffeoylshikimate esterase: 112272719, 112275260, 112284351.
  Coniferyl alcohol <=> Guaiacyl lignin (R02596, EC 1.11.1.7). Catalysed by peroxidase: 112272846, 112273326, 112274794, 112276077, 112276330, 112276527, 112276679, 112276690, 112277663, 112277664, 112277702, 112277719, 112277729, 112277751, 112277762, 112277763, 112277764, 112277786, 112277837, 112279353, 112279619, 112279620, 112279657, 112279707, 112279744, 112280037, 112280638, 112280849, 112280862, 112280888, 112281067, 112281233, 112281405, 112281425, 112281919, 112283945, 112285339, 112285389, 112285503, 112285504, 112285549, 112285738, 112285948, 112286261, 112287252, 112289218, 112289228, 112289371, 112289414, 112290278, 112290333, 112292076, 112292162, 112293028, 112294427, 112295827; peroxiredoxin 6: 112274798, 112287677.
  Sinapyl alcohol <=> Syringyl lignin (R03919, EC 1.11.1.7). Catalysed by peroxidase: 112272846, 112273326, 112274794, 112276077, 112276330, 112276527, 112276679, 112276690, 112277663, 112277664, 112277702, 112277719, 112277729, 112277751, 112277762, 112277763, 112277764, 112277786, 112277837, 112279353, 112279619, 112279620, 112279657, 112279707, 112279744, 112280037, 112280638, 112280849, 112280862, 112280888, 112281067, 112281233, 112281405, 112281425, 112281919, 112283945, 112285339, 112285389, 112285503, 112285504, 112285549, 112285738, 112285948, 112286261, 112287252, 112289218, 112289228, 112289371, 112289414, 112290278, 112290333, 112292076, 112292162, 112293028, 112294427, 112295827; peroxiredoxin 6: 112274798, 112287677.
  2,3-Bisphospho-D-glycerate <=> 2-Phospho-D-glycerate. 2,3-Bisphospho-D-glycerate + H2O <=> 2-Phospho-D-glycerate + Orthophosphate (R09532, EC 3.1.3.80). Catalysed by multiple inositol-polyphosphate phosphatase / 2,3-bisphosphoglycerate 3-phosphatase: 112276329, 112285927.
  D-Fructose 6-phosphate <=> D-Fructose 1,6-bisphosphate. Diphosphate + D-Fructose 6-phosphate <=> Orthophosphate + D-Fructose 1,6-bisphosphate (R00764, EC 2.7.1.90). Catalysed by diphosphate-dependent phosphofructokinase: 112274296, 112281835, 112292326, 112295193.
  D-Ribulose 5-phosphate <=> D-Ribulose. ATP + D-Ribulose <=> ADP + D-Ribulose 5-phosphate (R01526, EC 2.7.1.47). Catalysed by D-ribulokinase: 112276239.
  GTP <=> GMP. GTP + H2O <=> GMP + Diphosphate (R00426, EC 3.6.1.9). Catalysed by ectonucleotide pyrophosphatase/phosphodiesterase family member 1/3: 112288912.
  GMP <=> GDP. GDP + H2O <=> GMP + Orthophosphate (R00328, EC 3.6.1.5). Catalysed by apyrase: 112273447, 112276037, 112286663; apyrase: 112273613, 112276123.
  GDP <=> GTP. GTP + H2O <=> GDP + Orthophosphate (R00335, EC 3.6.1.5). Catalysed by apyrase: 112273447, 112276037, 112286663; apyrase: 112273613, 112276123.
  GTP <=> Guanosine 3'-diphosphate 5'-triphosphate. ATP + GTP <=> AMP + Guanosine 3'-diphosphate 5'-triphosphate (R00429, EC 2.7.6.5). Catalysed by GTP pyrophosphokinase: 112276189, 112281806, 112282443, 112283080, 112283700, 112283869, 112293454, 112293469.
  GDP <=> GTP. GTP + Pyruvate <=> GDP + Phosphoenolpyruvate (R00430, EC 2.7.1.40). Catalysed by pyruvate kinase: 112275010, 112275062, 112275180, 112275235, 112278616, 112280077, 112280256, 112281031, 112285036, 112285594, 112286572, 112286604, 112289845, 112289857, 112291768, 112291986, 112292380, 112294523, 112295924, 112296103.
  Guanine <=> GMP. GMP + Diphosphate <=> Guanine + 5-Phospho-alpha-D-ribose 1-diphosphate (R01229, EC 2.4.2.8). Catalysed by hypoxanthine phosphoribosyltransferase: 112272965.
  Guanosine <=> Xanthosine. Guanosine + H2O <=> Xanthosine + Ammonia (R02145, EC 3.5.4.15). Catalysed by guanosine deaminase: 112287556.
  Xanthine <=> Xanthosine 5'-phosphate. Xanthosine 5'-phosphate + Diphosphate <=> Xanthine + 5-Phospho-alpha-D-ribose 1-diphosphate (R02142, EC 2.4.2.8). Catalysed by hypoxanthine phosphoribosyltransferase: 112272965.
  Xanthosine 5'-phosphate <=> Xanthosine. Xanthosine 5'-phosphate + H2O <=> Xanthosine + Orthophosphate (R02719, EC 3.1.3.5). Catalysed by 5'/3'-nucleotidase: 112273857, 112295638.
  1,7-Dimethylxanthine <=> 1,7-Dimethyluric acid. 1,7-Dimethylxanthine + Oxygen + H2O <=> 1,7-Dimethyluric acid + Hydrogen peroxide (R07977, EC 1.17.3.2). Catalysed by xanthine dehydrogenase/oxidase: 112273311, 112278906.
  dGTP <=> dGMP. dGTP + H2O <=> dGMP + Diphosphate (R01855, EC 3.6.1.-). Catalysed by XTP/dITP diphosphohydrolase: 112293084.
  Deoxyguanosine <=> dGMP. dGMP + H2O <=> Deoxyguanosine + Orthophosphate (R01968, EC 3.1.3.5, 3.1.3.89). Catalysed by 5'/3'-nucleotidase: 112273857, 112295638; 5'-deoxynucleotidase: 112273945, 112295135.
  Dihydrofolate <=> Folate. Dihydrofolate + NAD+ <=> Folate + NADH + H+ (R02235, EC 1.5.1.3). Catalysed by dihydrofolate reductase / thymidylate synthase: 112291384.
  Folate <=> Tetrahydrofolate. Tetrahydrofolate + 2 NAD+ <=> Folate + 2 NADH + 2 H+ (R00937, EC 1.5.1.3). Catalysed by dihydrofolate reductase / thymidylate synthase: 112291384.
  Tetrahydrofolate <=> 10-Formyltetrahydrofolate. 10-Formyltetrahydrofolate + H2O <=> Formate + Tetrahydrofolate (R00944, EC 3.5.1.10). Catalysed by formyltetrahydrofolate deformylase: 112291285, 112291386, 112293154.
  Folinic acid <=> 5,10-Methenyltetrahydrofolate. ATP + Folinic acid + H+ <=> ADP + Orthophosphate + 5,10-Methenyltetrahydrofolate (R02301, EC 6.3.3.2). Catalysed by 5-formyltetrahydrofolate cyclo-ligase: 112279522, 112289191, 112295366.
  Tetrahydrofolate <=> 10-Formyltetrahydrofolate. L-Methionyl-tRNA + 10-Formyltetrahydrofolate <=> Tetrahydrofolate + N-Formylmethionyl-tRNA (R03940, EC 2.1.2.9). Catalysed by methionyl-tRNA formyltransferase: 112293642.
  Tetrahydrofolate <=> 5,10-Methenyltetrahydrofolate. 5'-Phosphoribosylglycinamide + 5,10-Methenyltetrahydrofolate + H2O <=> 5'-Phosphoribosyl-N-formylglycinamide + Tetrahydrofolate (R04326, EC 2.1.2.2). Catalysed by phosphoribosylglycinamide formyltransferase: 112290195.
  Folate <=> Tetrahydrofolate. Tetrahydrofolate + 2 NADP+ <=> Folate + 2 NADPH + 2 H+ (R00940, EC 1.5.1.3). Catalysed by dihydrofolate reductase / thymidylate synthase: 112291384.
  Dihydrofolate <=> Folate. Dihydrofolate + NADP+ <=> Folate + NADPH + H+ (R02236, EC 1.5.1.3). Catalysed by dihydrofolate reductase / thymidylate synthase: 112291384.
  Methanethiol <=> Hydrogen sulfide. Methanethiol + Oxygen + H2O <=> Hydrogen sulfide + Formaldehyde + Hydrogen peroxide (R01851, EC 1.8.3.4). Catalysed by methanethiol oxidase: 112288655.
  Thiosulfate <=> Sulfite. Thiosulfate + Cyanide ion <=> Sulfite + Thiocyanate (R01931, EC 2.8.1.1). Catalysed by thiosulfate/3-mercaptopyruvate sulfurtransferase: 112286790.
  Sulfate <=> Adenylyl sulfate. ADP + Sulfate <=> Orthophosphate + Adenylyl sulfate (R00530, EC 2.7.7.5). Catalysed by sulfate adenylyltransferase (ADP) / adenylylsulfatase: 112283474.
  ADP <=> AMP. ADP + H2O <=> AMP + Orthophosphate (R00122, EC 3.6.1.5). Catalysed by apyrase: 112273447, 112276037, 112286663; apyrase: 112273613, 112276123.
  AMP <=> Adenosine. ATP + Adenosine <=> ADP + AMP (R00185, EC 2.7.1.20). Catalysed by adenosine kinase: 112280693, 112285743, 112290530.
  AMP <=> Adenine. AMP + Diphosphate <=> Adenine + 5-Phospho-alpha-D-ribose 1-diphosphate (R00190, EC 2.4.2.7). Catalysed by adenine phosphoribosyltransferase: 112285734.
  ATP <=> AMP. ATP + H2O <=> AMP + Diphosphate (R00087, EC 3.6.1.9). Catalysed by ectonucleotide pyrophosphatase/phosphodiesterase family member 1/3: 112288912.
  dATP <=> dADP. dATP + Pyruvate <=> dADP + Phosphoenolpyruvate (R01138, EC 2.7.1.40). Catalysed by pyruvate kinase: 112275010, 112275062, 112275180, 112275235, 112278616, 112280077, 112280256, 112281031, 112285036, 112285594, 112286572, 112286604, 112289845, 112289857, 112291768, 112291986, 112292380, 112294523, 112295924, 112296103.
  dADP <=> dAMP. ATP + dAMP <=> ADP + dADP (R01547, EC 2.7.4.3). Catalysed by adenylate kinase: 112274318, 112275717, 112275792, 112278464, 112283256, 112288193, 112288412, 112295763; adenylate kinase: 112290124.
  dAMP <=> Deoxyadenosine. dAMP + H2O <=> Deoxyadenosine + Orthophosphate (R02088, EC 3.1.3.5, 3.1.3.89). Catalysed by 5'/3'-nucleotidase: 112273857, 112295638; 5'-deoxynucleotidase: 112273945, 112295135.
  Sulfate <=> Adenylyl sulfate. Adenylyl sulfate + H2O <=> AMP + Sulfate (R00531, EC 3.6.2.1). Catalysed by sulfate adenylyltransferase (ADP) / adenylylsulfatase: 112283474.
  Sulfite <=> Sulfate. Sulfite + Oxygen + H2O <=> Sulfate + Hydrogen peroxide (R00533, EC 1.8.3.1). Catalysed by sulfite oxidase: 112280833, 112281544.
  S-Sulfanylglutathione <=> Sulfite. S-Sulfanylglutathione + Oxygen + H2O <=> Glutathione + Sulfite (R08678, EC 1.13.11.18). Catalysed by sulfur dioxygenase: 112286347, 112292492.
  L-Methionine <=> Methanethiol. L-Methionine + H2O <=> Methanethiol + Ammonia + 2-Oxobutanoate (R00654, EC 4.4.1.11). Catalysed by methionine-gamma-lyase: 112284754, 112290680.
  L-Methionine <=> 4-Methylthio-2-oxobutanoic acid. L-Methionine + Indolepyruvate <=> 4-Methylthio-2-oxobutanoic acid + L-Tryptophan (R12055, EC 2.6.1.-). Catalysed by aromatic aminotransferase: 112273565.
  Phytyl diphosphate <=> Geranylgeranyl diphosphate. Geranylgeranyl diphosphate + 3 H+ + 3 NADPH <=> Phytyl diphosphate + 3 NADP+ (R02063, EC 1.3.1.83). Catalysed by geranylgeranyl diphosphate/geranylgeranyl-bacteriochlorophyllide a reductase: 112275265, 112295439, 112296001.
  1-(5'-Phosphoribosyl)-5-amino-4-imidazolecarboxamide <=> 5-Amino-4-imidazolecarboxyamide. 1-(5'-Phosphoribosyl)-5-amino-4-imidazolecarboxamide + Diphosphate <=> 5-Amino-4-imidazolecarboxyamide + 5-Phospho-alpha-D-ribose 1-diphosphate (R04378, EC 2.4.2.7). Catalysed by adenine phosphoribosyltransferase: 112285734.
  IMP <=> Hypoxanthine. IMP + Diphosphate <=> Hypoxanthine + 5-Phospho-alpha-D-ribose 1-diphosphate (R01132, EC 2.4.2.8). Catalysed by hypoxanthine phosphoribosyltransferase: 112272965.
  Dimethylallyl diphosphate <=> tRNA containing 6-isopentenyladenosine. Dimethylallyl diphosphate + tRNA adenine <=> Diphosphate + tRNA containing 6-isopentenyladenosine (R01122, EC 2.5.1.75). Catalysed by tRNA dimethylallyltransferase: 112278352, 112280464, 112282234, 112283187, 112293335.
  3-Methyl-2-oxobutanoic acid <=> [Dihydrolipoyllysine-residue (2-methylpropanoyl)transferase] S-(2-methylpropanoyl)dihydrolipoyllysine. 3-Methyl-2-oxobutanoic acid + Enzyme N6-(lipoyl)lysine <=> [Dihydrolipoyllysine-residue (2-methylpropanoyl)transferase] S-(2-methylpropanoyl)dihydrolipoyllysine + CO2 (R01701, EC 1.2.4.4). Catalysed by 2-oxoisovalerate dehydrogenase E1 component subunit alpha: 112284577; 2-oxoisovalerate dehydrogenase E1 component subunit beta: 112273577.
  2-Oxobutanoate <=> 2-(alpha-Hydroxypropyl)thiamine diphosphate. 2-Oxobutanoate + Thiamin diphosphate <=> 2-(alpha-Hydroxypropyl)thiamine diphosphate + CO2 (R10996, EC 1.2.4.4). Catalysed by 2-oxoisovalerate dehydrogenase E1 component subunit alpha: 112284577; 2-oxoisovalerate dehydrogenase E1 component subunit beta: 112273577.
  2-(alpha-Hydroxypropyl)thiamine diphosphate <=> Enzyme N6-(S-propyldihydrolipoyl)lysine. 2-(alpha-Hydroxypropyl)thiamine diphosphate + Enzyme N6-(lipoyl)lysine <=> Enzyme N6-(S-propyldihydrolipoyl)lysine + Thiamin diphosphate (R10997, EC 1.2.4.4). Catalysed by 2-oxoisovalerate dehydrogenase E1 component subunit alpha: 112284577; 2-oxoisovalerate dehydrogenase E1 component subunit beta: 112273577.
  (S)-3-Methyl-2-oxopentanoic acid <=> [Dihydrolipoyllysine-residue (2-methylpropanoyl)transferase] S-(2-methylbutanoyl)dihydrolipoyllysine. (S)-3-Methyl-2-oxopentanoic acid + Enzyme N6-(lipoyl)lysine <=> [Dihydrolipoyllysine-residue (2-methylpropanoyl)transferase] S-(2-methylbutanoyl)dihydrolipoyllysine + CO2 (R04225, EC 1.2.4.4). Catalysed by 2-oxoisovalerate dehydrogenase E1 component subunit alpha: 112284577; 2-oxoisovalerate dehydrogenase E1 component subunit beta: 112273577.
  (S)-2-Methylbutanoyl-CoA <=> [Dihydrolipoyllysine-residue (2-methylpropanoyl)transferase] S-(2-methylbutanoyl)dihydrolipoyllysine. (S)-2-Methylbutanoyl-CoA + Enzyme N6-(dihydrolipoyl)lysine <=> CoA + [Dihydrolipoyllysine-residue (2-methylpropanoyl)transferase] S-(2-methylbutanoyl)dihydrolipoyllysine (R03174, EC 2.3.1.168). Catalysed by 2-oxoisovalerate dehydrogenase E2 component (dihydrolipoyl transacylase): 112284286.
  alpha-D-Glucose <=> D-Fructose (R00878, EC 5.3.1.5). Catalysed by xylose isomerase: 112283952.
  D-Fructose <=> D-Fructose 6-phosphate. ATP + D-Fructose <=> ADP + D-Fructose 6-phosphate (R00760, EC 2.7.1.1, 2.7.1.4). Catalysed by hexokinase: 112274461, 112274677, 112276147, 112278758, 112286038, 112287299, 112291479, 112292192, 112292329, 112294977, 112296150; fructokinase: 112273179, 112273988, 112274666, 112278449, 112283359, 112285365, 112291600, 112293591.
  D-Fructose 1-phosphate <=> Glycerone phosphate. D-Fructose 1-phosphate <=> Glycerone phosphate + D-Glyceraldehyde (R02568, EC 4.1.2.13). Catalysed by fructose-bisphosphate aldolase, class I: 112274252, 112277134, 112278816, 112279073, 112283970, 112283980, 112286803, 112288223, 112292683, 112295340.
  alpha-D-Glucose <=> beta-D-Glucose (R01602, EC 5.1.3.3). Catalysed by aldose 1-epimerase: 112287637.
  beta-D-Glucose <=> beta-D-Glucose 6-phosphate. ATP + beta-D-Glucose <=> ADP + beta-D-Glucose 6-phosphate (R01600, EC 2.7.1.1). Catalysed by hexokinase: 112274461, 112274677, 112276147, 112278758, 112286038, 112287299, 112291479, 112292192, 112292329, 112294977, 112296150.
  CTP <=> CMP. CTP + H2O <=> CMP + Diphosphate (R00515, EC 3.6.1.9). Catalysed by ectonucleotide pyrophosphatase/phosphodiesterase family member 1/3: 112288912.
  CMP <=> Cytidine. CMP + H2O <=> Cytidine + Orthophosphate (R00511, EC 3.1.3.5, 3.1.3.91). Catalysed by 5'/3'-nucleotidase: 112273857, 112295638; 7-methylguanosine nucleotidase: 112288084.
  Cytidine <=> Uridine. Cytidine + H2O <=> Uridine + Ammonia (R01878, EC 3.5.4.5). Catalysed by cytidine deaminase: 112284325, 112285650, 112288248.
  Uridine <=> Uracil. Uridine + H2O <=> Uracil + D-Ribose (R01080, EC 3.2.2.3). Catalysed by uridine nucleosidase: 112278180, 112280662, 112290800.
  Uracil <=> Cytosine. Cytosine + H2O <=> Uracil + Ammonia (R00974, EC 3.5.4.1). Catalysed by cytosine/creatinine deaminase: 112276732.
  Malonate <=> Malonyl-CoA. ATP + Malonate + CoA <=> AMP + Diphosphate + Malonyl-CoA (R12300, EC 6.2.1.76, 6.2.1.-). Catalysed by malonyl-CoA/methylmalonyl-CoA synthetase: 112284600, 112296160.
  Uracil <=> Pseudouridine 5'-phosphate. Uracil + D-Ribose 5-phosphate <=> Pseudouridine 5'-phosphate + H2O (R01055, EC 4.2.1.70). Catalysed by pseudouridylate synthase: 112274537.
  CMP <=> Cytidine. ATP + Cytidine <=> ADP + CMP (R00513, EC 2.7.1.48). Catalysed by uridine kinase: 112273935, 112275295, 112286752, 112292509, 112295335.
  CMP <=> Cytidine. UTP + Cytidine <=> UDP + CMP (R00516). Catalysed by uridine kinase: 112273935, 112275295, 112286752, 112292509, 112295335.
  CMP <=> Cytidine. GTP + Cytidine <=> GDP + CMP (R00517, EC 2.7.1.48). Catalysed by uridine kinase: 112273935, 112275295, 112286752, 112292509, 112295335.
  CMP <=> Cytidine. dATP + Cytidine <=> dADP + CMP (R01548). Catalysed by uridine kinase: 112273935, 112275295, 112286752, 112292509, 112295335.
  CMP <=> Cytidine. dGTP + Cytidine <=> dGDP + CMP (R02091). Catalysed by uridine kinase: 112273935, 112275295, 112286752, 112292509, 112295335.
  CMP <=> Cytidine. dCTP + Cytidine <=> dCDP + CMP (R02371). Catalysed by uridine kinase: 112273935, 112275295, 112286752, 112292509, 112295335.
  CMP <=> Cytidine. dUTP + Cytidine <=> dUDP + CMP (R02372). Catalysed by uridine kinase: 112273935, 112275295, 112286752, 112292509, 112295335.
  CTP <=> CDP. CTP + H2O <=> CDP + Orthophosphate (R00569, EC 3.6.1.5). Catalysed by apyrase: 112273447, 112276037, 112286663; apyrase: 112273613, 112276123.
  CDP <=> CMP. ATP + CMP <=> ADP + CDP (R00512, EC 2.7.4.14). Catalysed by UMP-CMP kinase: 112274569, 112281119, 112286314, 112288512, 112290148, 112292557, 112296111.
  CDP <=> CMP. CDP + H2O <=> CMP + Orthophosphate (R00514, EC 3.6.1.5). Catalysed by apyrase: 112273447, 112276037, 112286663; apyrase: 112273613, 112276123.
  dCTP <=> dCMP. dCTP + H2O <=> dCMP + Diphosphate (R01668, EC 3.6.1.12). Catalysed by dCTP diphosphatase: 112286416, 112292825.
  UTP <=> UDP. UTP + H2O <=> UDP + Orthophosphate (R00159, EC 3.6.1.5). Catalysed by apyrase: 112273447, 112276037, 112286663; apyrase: 112273613, 112276123.
  dUDP <=> dUMP. ATP + dUMP <=> ADP + dUDP (R02098, EC 2.7.4.9). Catalysed by dTMP kinase: 112290830.
  dUMP <=> dCMP. dCMP + H2O <=> dUMP + Ammonia (R01663, EC 3.5.4.12). Catalysed by dCMP deaminase: 112294786.
  Cadaverine <=> 5-Aminopentanal. Cadaverine + H2O + Oxygen <=> 5-Aminopentanal + Ammonia + Hydrogen peroxide (R06740, EC 1.4.3.21). Catalysed by primary-amine oxidase: 112272914, 112273637, 112276771, 112291389, 112293985.
  (S)-2,3,4,5-Tetrahydropyridine-2-carboxylate <=> L-Pipecolate. L-Pipecolate + Oxygen <=> (S)-2,3,4,5-Tetrahydropyridine-2-carboxylate + Hydrogen peroxide (R02204, EC 1.5.3.7). Catalysed by sarcosine oxidase / L-pipecolate oxidase: 112287110.
  L-Serine <=> D-Serine (R00589, EC 5.1.1.18). Catalysed by serine racemase: 141044872.
  L-Serine <=> 5,10-Methylenetetrahydromethanopterin. L-Serine + 5,6,7,8-Tetrahydromethanopterin <=> 5,10-Methylenetetrahydromethanopterin + Glycine + H2O (R09099, EC 2.1.2.1). Catalysed by glycine hydroxymethyltransferase: 112281699, 112281737, 112289599, 112290356, 112290357, 112290921, 112292574.
  Chitin <=> N-Acetyl-D-glucosamine. Chitin + H2O <=> N-Acetyl-D-glucosamine + Chitin (R01206, EC 3.2.1.14). Catalysed by chitinase: 112281181, 112282278, 112285426, 112285427, 112293141; basic endochitinase B: 112276470, 112283224, 112285454, 112293014.
  Chitin <=> Chitobiose. Chitin + H2O <=> Chitobiose + Chitin (R02334, EC 3.2.1.14). Catalysed by chitinase: 112281181, 112282278, 112285426, 112285427, 112293141; basic endochitinase B: 112276470, 112283224, 112285454, 112293014.
  Chitobiose <=> N-Acetyl-D-glucosamine. Chitobiose + H2O <=> 2 N-Acetyl-D-glucosamine (R00022, EC 3.2.1.52). Catalysed by hexosaminidase: 112289256, 112295355.
  Uroporphyrinogen I <=> Coproporphyrinogen I. Uroporphyrinogen I <=> Coproporphyrinogen I + 4 CO2 (R04972, EC 4.1.1.37). Catalysed by uroporphyrinogen decarboxylase: 112285733, 112295649.
  Protoporphyrin <=> Magnesium protoporphyrin. ATP + Protoporphyrin + Magnesium cation + H2O <=> ADP + Orthophosphate + Magnesium protoporphyrin + 2 H+ (R03877, EC 6.6.1.1). Catalysed by magnesium chelatase subunit H: 112287712, 112287734; magnesium chelatase subunit D: 112292484; magnesium chelatase subunit I: 112276373, 112287731.
  Magnesium protoporphyrin <=> Magnesium protoporphyrin monomethyl ester. S-Adenosyl-L-methionine + Magnesium protoporphyrin <=> S-Adenosyl-L-homocysteine + Magnesium protoporphyrin monomethyl ester (R04237, EC 2.1.1.11). Catalysed by magnesium-protoporphyrin O-methyltransferase: 112289849.
  Links NADPH + Magnesium protoporphyrin monomethyl ester and NADP+ + Divinylprotochlorophyllide. Magnesium protoporphyrin monomethyl ester + 3 NADPH + 3 H+ + 3 Oxygen <=> Divinylprotochlorophyllide + 3 NADP+ + 5 H2O (R10068, EC 1.14.13.81). Catalysed by magnesium-protoporphyrin IX monomethyl ester (oxidative) cyclase: 112284193, 112288601.
  Protochlorophyllide <=> Chlorophyllide. Chlorophyllide + NADP+ <=> Protochlorophyllide + NADPH + H+ (R03845, EC 1.3.1.33). Catalysed by protochlorophyllide reductase: 112281606, 112289846.
  Chlorophyllide <=> Chlorophyll a. Chlorophyll a + H2O <=> Chlorophyllide + Phytol (R05618, EC 3.1.1.14). Catalysed by chlorophyllase: 112273217.
  Chlorophyllide <=> Chlorophyll a. Chlorophyllide + Phytyl diphosphate <=> Chlorophyll a + Diphosphate (R06284, EC 2.5.1.62). Catalysed by chlorophyll/bacteriochlorophyll a synthase: 112290402.
  Chlorophyllide <=> 7(1)-Hydroxychlorophyllide a. Chlorophyllide + Oxygen + NADPH + H+ <=> 7(1)-Hydroxychlorophyllide a + H2O + NADP+ (R08203, EC 1.14.13.122). Catalysed by chlorophyllide a oxygenase: 112274910, 112296166.
  7(1)-Hydroxychlorophyllide a <=> Chlorophyllide b. 7(1)-Hydroxychlorophyllide a + Oxygen + NADPH + H+ <=> Chlorophyllide b + 2 H2O + NADP+ (R08204, EC 1.14.13.122). Catalysed by chlorophyllide a oxygenase: 112274910, 112296166.
  7(1)-Hydroxychlorophyllide a <=> Chlorophyllide b. 7(1)-Hydroxychlorophyllide a + NAD+ <=> Chlorophyllide b + NADH + H+ (R08914, EC 1.1.1.294). Catalysed by chlorophyll(ide) b reductase: 112274506, 112286881.
  7(1)-Hydroxychlorophyllide a <=> Chlorophyllide b. 7(1)-Hydroxychlorophyllide a + NADP+ <=> Chlorophyllide b + NADPH + H+ (R08915, EC 1.1.1.294). Catalysed by chlorophyll(ide) b reductase: 112274506, 112286881.
  Protochlorophyllide <=> Chlorophyllide. Chlorophyllide + Oxidized ferredoxin + 2 ADP + 2 Orthophosphate <=> Protochlorophyllide + Reduced ferredoxin + 2 ATP + 2 H2O (R06282, EC 1.3.7.7). Catalysed by light-independent protochlorophyllide reductase subunit L: chlL (2546807); light-independent protochlorophyllide reductase subunit N: chlN (2546808); light-independent protochlorophyllide reductase subunit B: chlB (2546744).
  Divinylprotochlorophyllide <=> Protochlorophyllide. Divinylprotochlorophyllide + NADPH + H+ <=> Protochlorophyllide + NADP+ (R06896, EC 1.3.1.75). Catalysed by divinyl chlorophyllide a 8-vinyl-reductase: 112284586.
  Heme <=> Heme O. Heme + H2O + trans,trans-Farnesyl diphosphate <=> Heme O + Diphosphate (R07411, EC 2.5.1.141). Catalysed by heme o synthase: 112291787.
  Heme O <=> Heme A. Heme O + H2O + 2 Acceptor <=> Heme A + 2 Reduced acceptor (R07412, EC 1.17.99.9). Catalysed by heme a synthase: 112285177.
  Heme <=> Biliverdin. Heme + 6 Reduced ferredoxin + 3 Oxygen + 6 H+ <=> Biliverdin + Fe2+ + CO + 6 Oxidized ferredoxin + 3 H2O (R11579, EC 1.14.15.20). Catalysed by heme oxygenase (biliverdin-producing, ferredoxin): 112280618, 112290718.
  L-Proline <=> Hydroxyproline. L-Proline + 2-Oxoglutarate + Oxygen <=> Hydroxyproline + Succinate + CO2 (R01252, EC 1.14.11.2). Catalysed by prolyl 4-hydroxylase: 112273621, 112275152, 112285344, 112294997, 112295349, 112295743.
  Hydroxyproline <=> L-1-Pyrroline-3-hydroxy-5-carboxylate. Hydroxyproline + NAD+ <=> L-1-Pyrroline-3-hydroxy-5-carboxylate + NADH + H+ (R03291, EC 1.5.1.2). Catalysed by pyrroline-5-carboxylate reductase: 112287244.
  Hydroxyproline <=> L-1-Pyrroline-3-hydroxy-5-carboxylate. Hydroxyproline + NADP+ <=> L-1-Pyrroline-3-hydroxy-5-carboxylate + NADPH + H+ (R03293, EC 1.5.1.2). Catalysed by pyrroline-5-carboxylate reductase: 112287244.
  alpha-D-Ribose 1-phosphate <=> D-Ribose 5-phosphate (R01057, EC 5.4.2.2). Catalysed by phosphoglucomutase: 112277516, 112286951, 112292642, 112293410.
  UMP <=> UTP. UTP + H2O <=> UMP + Diphosphate (R00662, EC 3.6.1.9). Catalysed by ectonucleotide pyrophosphatase/phosphodiesterase family member 1/3: 112288912.
  UMP <=> Uridine. UMP + H2O <=> Uridine + Orthophosphate (R00963, EC 3.1.3.5). Catalysed by 5'/3'-nucleotidase: 112273857, 112295638.
  UMP <=> Uracil. UMP + Diphosphate <=> Uracil + 5-Phospho-alpha-D-ribose 1-diphosphate (R00966, EC 2.4.2.9). Catalysed by uracil phosphoribosyltransferase: 112286473.
